D-Alanine metabolism in Enterococcus casseliflavus EC20
Subsystem of Path2Models BMID000000142400, a genome-scale metabolic model of Enterococcus casseliflavus EC20. It holds 3 reactions and 3 genes.
The model assigns no subsystems; reactions are grouped by the KEGG pathway of their KEGG reaction, so a group may be only a fragment of its pathway. Arrows are two-way because the pipeline did not curate directions.

reaction | equation | compartment | EC | gene rule | PMID
MNXR614_i: D-alanine:D-alanine ligase (ADP-forming) | H(+) + D-alanyl-D-alanine + ADP + phosphate <=> 2 D-alanine zwitterion + ATP | intracellular | 6.3.2.4 | ECBG_02392 | -
MNXR629_i: D-Alanine:2-oxoglutarate aminotransferase | pyruvate + D-glutamate <=> D-alanine zwitterion + 2-oxoglutarate | intracellular | 2.6.1.21 | ECBG_01093 | -
MNXR626_i: alanine racemase | D-alanine zwitterion <=> L-alanine zwitterion | intracellular | 5.1.1.1 | ECBG_02396 | -